Pyruvate metabolism in Yersinia frederiksenii ATCC 33641
Subsystem of AGORA 1.03 Yersinia frederiksenii ATCC 33641, a genome-scale metabolic model of Yersinia frederiksenii ATCC 33641. It holds 24 reactions and 32 genes.

reaction | equation | compartment | EC | gene rule | PMID
AACGLYDH: aldehyde dehydrogenase (aminoacetaldehyde, nad[c]) | Aminoacetaldehyde + H2O + NAD+ <=> Glycine + 2 H+ + NADH | cytosol | - | g.1009.peg.3481 | -
AKGS: 2-Oxogluterate synthase | CO2 + NADH + Succinyl-CoA => 2-Oxoglutarate + CoA + NAD+ | cytosol | - | 349966.3.peg.3839 or 349966.3.peg.3840 | -
ALCD19: alcohol dehydrogenase (glycerol) | D-Glyceraldehyde + H+ + NADH <=> Glycerol + NAD+ | cytosol | 1.1.1.21, 1.1.1.72 | g.1009.peg.3127 or g.1009.peg.2551 | -
LCADi: Lactaldehyde Dehydrogenase | H2O + (S)-lactaldehyde + NAD+ => 2 H+ + (S)-lactate + NADH | cytosol | 1.2.1.22 | g.1009.peg.1554 | -
LACLi: S lactate acetaldehyde lyase formate forming, irreversible | (S)-lactate => acetaldehyde + Formate | cytosol | - | g.1009.peg.245 or g.1009.peg.1741 | -
ACALD: acetaldehyde dehydrogenase (acetylating) | acetaldehyde + CoA + NAD+ <=> Acetyl-CoA + H+ + NADH | cytosol | 1.2.1.10 | g.1009.peg.2551 | -
ACCOACL: Acetyl-CoA:carbon-dioxide ligase (ADP-forming) | Acetyl-CoA + Carboxybiotin-carboxyl-carrier protein => Holocarboxylase (biotin covalent bound to Lys residue of apoC) + Malonyl-CoA | cytosol | - | g.1009.peg.3753 and g.1009.peg.2801 | -
POR4: Pyruvate-flavodoxin oxidoreductase (EC 1.2.7.-) | Acetyl-CoA + CO2 + Reduced ferredoxin <=> CoA + Oxidized ferredoxin + H+ + pyruvate | cytosol | - | g.1009.peg.508 | -
LDH_D: D-Lactate Dehydrogenase | (R)-lactate + NAD+ <=> H+ + NADH + pyruvate | cytosol | 1.1.1.28 | (g.1009.peg.418 or g.1009.peg.1505) or (g.1009.peg.418 or g.1009.peg.1505) | -
PFL: pyruvate formate lyase | CoA + pyruvate => Acetyl-CoA + Formate | cytosol | 2.3.1.54 | (g.1009.peg.191 or g.1009.peg.1747 or g.1009.peg.272) or (g.1009.peg.1169 or g.1009.peg.876) | -
PTAr: phosphotransacetylase | Acetyl-CoA + phosphate <=> Acetyl phosphate + CoA | cytosol | 2.3.1.8 | g.1009.peg.3362 | -
ACKr: acetate kinase | acetate + ATP <=> Acetyl phosphate + ADP | cytosol | 2.7.2.1, 2.7.2.15 | g.1009.peg.3972 | -
ACYP_2: acylphosphatase (2) | Acetyl phosphate + H2O => acetate + H+ + phosphate | cytosol | 3.6.1.7 | g.1009.peg.688 | -
POX: pyruvate oxidase | H2O + pyruvate + Ubiquinone-8 => acetate + CO2 + Ubiquinol-8 | cytosol | - | g.1009.peg.835 | -
LCAR2: Lactaldehyde reductase (glycolaldehyde) | glycolaldehyde + H+ + NADH <=> 1,2-Ethanediol + NAD+ | cytosol | - | g.1009.peg.1872 | -
ME2: Malic Enzyme (NADP) | (S)-malate(2-) + NADP+ => CO2 + NADPH + pyruvate | cytosol | 1.1.1.40 | g.1009.peg.642 | -
DHAPT: Dihydroxyacetone phosphotransferase | glycerone + Phosphoenolpyruvate => Dihydroxyacetone phosphate + pyruvate | cytosol | 2.7.1.121 | g.1009.peg.2383 or g.1009.peg.2383 or g.1009.peg.2383 or g.1009.peg.2646 or g.1009.peg.2383 or g.1009.peg.2545 | -
MGSA: Methylglyoxal Synthase | Dihydroxyacetone phosphate => methylglyoxal + phosphate | cytosol | 4.2.3.3 | g.1009.peg.132 | -
LGTHL: Lactoylglutathione Lyase | Reduced glutathione + methylglyoxal => (R)-S-lactoylglutathionate(1-) | cytosol | 4.4.1.5 | g.1009.peg.4272 | -
GLYOX: Hydroxyacylglutathione Hydrolase | H2O + (R)-S-lactoylglutathionate(1-) => Reduced glutathione + H+ + (R)-lactate | cytosol | 3.1.2.6 | g.1009.peg.2361 | -
D_LACD: D-Lactate dehydrogenase irreversible | 2 Ferricytochrome c + (R)-lactate => 2 Ferrocytochrome C + 2 H+ + pyruvate | cytosol | - | g.1009.peg.418 or g.1009.peg.1505 | -
LDH_D2: D-lactate dehydrogenase | (R)-lactate + Ubiquinone-8 => pyruvate + Ubiquinol-8 | cytosol | - | g.1009.peg.1505 or g.1009.peg.418 | -
PPC: phosphoenolpyruvate carboxylase | CO2 + H2O + Phosphoenolpyruvate => H+ + Oxaloacetate + phosphate | cytosol | 4.1.1.31 | g.1009.peg.2055 | -
PPIOAACL: Pyrophosphate:oxaloacetate carboxy-lyase (transphosphorylating) | Oxaloacetate + Diphosphate => CO2 + Phosphoenolpyruvate + phosphate | cytosol | - | g.1009.peg.4190 | -